MetaCyc:adenosine ribonucleotides de novo biosynthesis in an organism or community that the file does not name
Subsystem of Model Exported from COBRA Toolbox (emilpaulitz/PCM), a genome-scale metabolic model of an organism or community that the file does not name. It holds 5 reactions and 4 genes.

1. IMP_L-Aspartate ligase, EC 6.3.4.4
   Aspartate + Inosine 5-Monophosphate + Guanosine triphosphate + 2.22742 prot_G00748 -> Orthophosphate + 2 H+, proton + adenylo-succinate + Guanosine diphosphate  (chloroplast)
   Genes: ATCol_0_3G51330
   Rhea 15753, 15754; KEGG R01135; MetaNetX MNXR192666

2. N6-(1,2-dicarboxyethyl)AMP AMP-lyase (fumarate-forming), EC 4.3.2.2
   adenylo-succinate + 1.82533 prot_G00347 -> Adenosine 5-monophosphate + Fumarate  (chloroplast)
   Genes: ATCol_0_1G40840
   Rhea 16853, 16854; KEGG R01083; MetaNetX MNXR190613

3. ATP:AMP phosphotransferase, EC 2.7.4.3
   Adenosine 5-monophosphate + Adenosine 5-triphosphate + 0.0174035 prot_G01258 -> 2 Adenosine 5-diphosphate  (chloroplast)
   Genes: ATCol_0_5G34570
   Rhea 12973, 12974; KEGG R00127; MetaNetX MNXR95450

4. ATP:AMP phosphotransferase (reversible), EC 2.7.4.3
   2 Adenosine 5-diphosphate + 0.0174035 prot_G01258 -> Adenosine 5-monophosphate + Adenosine 5-triphosphate  (chloroplast)
   Genes: ATCol_0_5G34570
   Rhea 12973, 12974; KEGG R00127; MetaNetX MNXR95450

5. N6-(1,2-dicarboxyethyl)AMP AMP-lyase (fumarate-forming), EC 4.3.2.2
   adenylo-succinate + 1.85419 prot_G00959 -> Adenosine 5-monophosphate + Fumarate  (chloroplast)
   Genes: ATCol_0_4G30020
   Rhea 16853, 16854; KEGG R01083; MetaNetX MNXR190613

Genes: ATCol_0_3G51330, ATCol_0_5G34570, ATCol_0_1G40840, ATCol_0_4G30020